Nitrogen metabolism in an organism or community that the file does not name
Subsystem of iPiccel952 (pnnl/p_celeri_GEM), a genome-scale metabolic model of an organism or community that the file does not name. It holds 23 reactions and 29 genes.

- acetamide + H2O → Acetate + Ammonium in the cytosol. acetamidase (EC 3.5.1.4), encoded by GENE4063275 or GENE4062528 or GENE4066871 or GENE4062528 or GENE4066871 or GENE4062528 or GENE4066871.
- 2 ATP + CO2 + H2O + Ammonium → 2 ADP + Carbamoyl phosphate + Phosphate in the chloroplast. carbamoyl-phosphate synthase (ammonia) (EC 6.3.4.16), encoded by GENE4068681.
- 2-Oxoglutarate + L-Glutamine + NADH → 2 L-Glutamate + NAD+ in the chloroplast. glutamate synthase (NADH), no gene assigned.
- Ferrocytochrome c + Nitrite → Ferricytochrome c + H2O + Nitric oxide in the chloroplast. nitrite reductase (NO-forming), no gene assigned.
- 6 Reduced ferredoxin + 6 H+ + Nitrite → 6 Oxidized ferredoxin + 2 H2O + Ammonium in the chloroplast. Ammonia:ferredoxin_oxidoreductase (EC 1.7.7.1), encoded by (GENE4064421 or GENE4065502) and (GENE4065024 or GENE4065024 or GENE4063560 or GENE4064198 or GENE4062634 or GENE4062634).
- NADH + 2 Nitric oxide + 2 O2 → NAD+ + 2 Nitrate in the cytosol. nitric oxide, NADH2:oxygen oxidoreductase (EC 1.14.12.17), encoded by GENE4068078.
- NADH + Nitrate → H2O + NAD+ + Nitrite in the cytosol. nitrate reductase (NADH) (EC 1.7.1.1, 1.7.1.2), encoded by GENE4064418 or GENE4062452 or GENE4062732 or GENE4068806.
- NADPH + 2 Nitric oxide + 2 O2 → NADP+ + 2 Nitrate in the cytosol. nitric oxide, NADPH2:oxygen oxidoreductase (EC 1.14.12.17), encoded by GENE4068078.
- ATP + Bicarbonate + Urea → ADP + Allophanate + Phosphate in the mitochondrion. urea carboxylase, mitochondria (EC 6.3.4.6), encoded by GENE4066869 or GENE4065894 or GENE4067618 or GENE4066235 or GENE4066936 or GENE4066869 or GENE4065894 or GENE4067618 or GENE4066235 or GENE4066936.
- Allophanate + H2O → 2 CO2 + 2 Ammonium in the mitochondrion. allophanate hydrolase, mitochondria (EC 3.5.1.54), encoded by GENE4066871 or GENE4063275 or GENE4062528.
- L-Histidine → Ammonium + Urocanate in the cytosol. histidase (EC 4.3.1.3), no gene assigned.
- H2O + Urocanate → 4-Imidazolone-5-propanoate in the cytosol. urocanase (EC 4.2.1.49), no gene assigned.
- 4-Imidazolone-5-propanoate + 2 H+ + 3 H2O + 2 NAD+ → 4-oxoglutaramate + Formate + 2 NADH + Ammonium in the cytosol. 4-oxoglutaramate generation (non-enzymatic), no gene assigned.
- 4-oxoglutaramate + H2O → 2-Oxoglutarate + Ammonium in the cytosol. Hydrolysis_(non-enzymatic), no gene assigned.
- L-Arginine → Agmatine + CO2 in the mitochondrion. arginine decarboxylase, mitochondrial (EC 4.1.1.19), encoded by GENE4062435.
- Agmatine + H2O → N-carbamoylputrescine + Ammonium in the mitochondrion. agmatine deiminase, mitochondria (EC 3.5.3.12), no gene assigned.
- N-carbamoylputrescine + H2O → CO2 + Ammonium + Putrescine in the mitochondrion. N-carbamoylputrescine_amidase (EC 3.5.1.53), encoded by GENE4067669 or GENE4068867 or GENE4068867.
- H2O + O2 + Putrescine ⇌ 4-Aminobutanal + Hydrogen peroxide + Ammonium in the mitochondrion. putrescine:oxygen_oxidoreductase (EC 1.4.3.10, 1.4.3.22, 1.4.3.6), no gene assigned.
- 4-Aminobutanal + H2O + NADP+ → 4-Aminobutanoate + NADPH in the mitochondrion. 4-Aminobutyraldehyde:NAD+_oxidoreductase (EC 1.2.1.3), encoded by GENE4064502 or GENE4063301 or GENE4068543 or GENE4063811.
- L-Ornithine → CO2 + Putrescine in the cytosol. ornithine_decarboxylase (EC 4.1.1.17), encoded by GENE4064058 or GENE4064058 or GENE4064058 or NF or NF or GENE4064058.
- L-Ornithine → CO2 + Putrescine in the chloroplast. ornithine decarboxylase, chloroplast (EC 4.1.1.17), encoded by GENE4064058 or GENE4064058 or GENE4064058 or NF or NF or GENE4064058.
- ATP + Bicarbonate + Urea → ADP + Allophanate + Phosphate in the cytosol. urea_carboxylase (EC 6.3.4.6), encoded by GENE4066869 or GENE4065894 or GENE4067618 or GENE4066235 or GENE4066936 or GENE4066869 or GENE4065894 or GENE4067618 or GENE4066235 or GENE4066936.
- Allophanate + H2O → 2 CO2 + 2 Ammonium in the cytosol. allophanate_hydrolase (EC 3.5.1.54), encoded by GENE4066871 or GENE4063275 or GENE4062528.

Genes: GENE4063275, GENE4062528, GENE4066871, GENE4068681, GENE4064418, GENE4062452, GENE4062732, GENE4068806, GENE4064421, GENE4065502, GENE4065024, GENE4063560, GENE4064198, GENE4062634, GENE4068078, GENE4066869, GENE4065894, GENE4067618, GENE4066235, GENE4066936, GENE4064502, GENE4063301, GENE4068543, GENE4063811, GENE4062435, GENE4067669, GENE4068867, GENE4064058, NF